Valine, leucine, and isoleucine metabolism in Homo sapiens
Subsystem of blankName (saracardoso/Metabolic_Models), a genome-scale metabolic model of Homo sapiens. It holds 52 reactions and 48 genes.

1. MAR03747, EC 2.6.1.42
   AKG + valine => 3-methyl-2-oxobutyrate + glutamate  (cytosol)
   Genes: BCAT1

2. Formation of 2-Hydroxy-Isovalerate, EC 1.1.1.27
   3-methyl-2-oxobutyrate + H+ + NADH <=> NAD+ + 2-Hydroxy-Isovalerate  (cytosol)
   Genes: (LDHB and LDHA) or LDHB or LDHA or UEVLD or LDHC or LDHAL6A or LDHAL6B
   Evidence: PMID 1429566

3. MAR03777, EC 2.6.1.42
   AKG + isoleucine => 2-oxo-3-methylvalerate + glutamate  (cytosol)
   Genes: BCAT1

4. Formation of 2-Hydroxy-3-Methyl-Valerate, EC 1.1.1.27
   2-oxo-3-methylvalerate + H+ + NADH => NAD+ + 2-Hydroxy-3-Methyl-Valerate  (cytosol)
   Genes: (LDHB and LDHA) or LDHB or LDHA or UEVLD or LDHC or LDHAL6A or LDHAL6B
   Evidence: PMID 1429566 Closed in the default model.

5. MAR04797, EC 1.2.1.3
   2-methyl-3-oxopropanoate + H2O + NAD+ => 2 H+ + methylmalonate + NADH  (cytosol)
   Genes: ALDH3A2 or ALDH2 or ALDH1B1 or ALDH9A1 or ALDH7A1
   Evidence: PMID 10947204, 10989432, 1527093, 16683190, 8120000, 8155713, 8634152, 9787093 Closed in the default model.

6. MAR06923, EC 2.6.1.42, 2.6.1.6
   AKG + leucine => 4-methyl-2-oxopentanoate + glutamate  (cytosol)
   Genes: BCAT1

7. MAR06924, EC 1.13.11.-
   4-methyl-2-oxopentanoate + O2 => beta-hydroxy-beta-methylbutyrate + CO2  (cytosol)
   Genes: ALOXE3 or ALOX12B or IDO2
   Evidence: PMID 11027593, 11027593, 11027593, 11027593

8. MAR03769, EC 1.3.8.4
   3-methylcrotonyl-CoA + ubiquinol <=> isovaleryl-CoA + ubiquinone  (mitochondria)
   Genes: IVD
   Evidence: PMID 3597357, 9214289

9. MAR03773, EC 6.4.1.4
   3-methylcrotonyl-CoA + ATP + HCO3- => 3-methylglutaconyl-CoA + ADP + H+ + Pi  (mitochondria)
   Genes: MCCC1 and MCCC2
   Evidence: PMID 11401427

10. MAR03775, EC 4.2.1.18
   3-methylglutaconyl-CoA + H2O <=> HMG-CoA  (mitochondria)
   Genes: AUH
   Evidence: PMID 3071703

11. Formation of 3-Methyl-Glutaconate
   3-methylglutaconyl-CoA + H2O => CoA + H+ + 3-Methyl-Glutaconate  (mitochondria)
   Evidence: PMID 7603789 Closed in the default model.

12. MAR03790, EC 1.2.3.1
   2-methyl-3-oxopropanoate + H2O + O2 => H+ + H2O2 + methylmalonate  (cytosol)
   Genes: AOX1
   Evidence: PMID 11569919, 16143537 Closed in the default model.

13. Glycine N-Acyltransferase, Phenylacetate, EC 2.3.1.13
   glycine + phenylacetyl-CoA => CoA + H+ + Phenylacetylglycine_phacgly  (cytosol) Closed in the default model.

14. Formation of 3-Hydroxy-3-Methyl-Glutarate
   H2O + HMG-CoA => CoA + H+ + 3-Hydroxy-3-Methyl-Glutarate  (cytosol)
   Evidence: PMID 11755680, 20470824

15. Formation of 3-Methyl-Glutarate
   H+ + NADPH + 3-Methyl-Glutaconate => NADP+ + 3-Methyl-Glutarate  (cytosol)
   Evidence: PMID 20882351, 21050883 Closed in the default model.

16. Formation of 3-Hydroxy-Isovalerate
   H2O + 3-Hydroxyisovaleryl Coenzyme A => CoA + H+ + 3-Hydroxyisovaleric Acid  (mitochondria)
   Evidence: PMID 4684367, 7116632 Closed in the default model.

17. MAR03206, EC 2.3.1.16
   2-methylacetoacetyl-CoA + CoA => acetyl-CoA + propanoyl-CoA  (mitochondria)
   Genes: HADHA and HADHB and ACAA2
   Evidence: PMID 10064897, 1121274, 15043762, 2575092, 6378901, 7958339

18. Acetylation of Isoleucine
   acetyl-CoA + isoleucine => CoA + H+ + Acetyl Isoleucine (Chemspider Id: 9964364)  (mitochondria)
   Evidence: PMID 24816252 Closed in the default model.

19. Acetylation of Leucine
   acetyl-CoA + leucine => CoA + H+ + N-Acetylleucine  (mitochondria)
   Evidence: PMID 24816252 Closed in the default model.

20. MAR03208, EC 6.4.1.3
   ATP + HCO3- + propanoyl-CoA => ADP + H+ + methylmalonyl-CoA + Pi  (mitochondria)
   Genes: PCCB and PCCA
   Evidence: PMID 2740237, 6765947 Closed in the default model.

21. MAR03213, EC 5.1.99.1
   methylmalonyl-CoA => (R)-methylmalonyl-CoA  (mitochondria)
   Genes: MCEE
   Evidence: PMID 11481338, 2862845, 3071715, 13934211, 11481338 Closed in the default model.

22. MAR03215, EC 5.4.99.2
   (R)-methylmalonyl-CoA => succinyl-CoA  (mitochondria)
   Genes: MMUT
   Evidence: PMID 2453061, 6124211, 9285782

23. MAR08787, EC 4.1.1.9
   H+ + methylmalonyl-CoA => CO2 + propanoyl-CoA  (mitochondria)
   Genes: MLYCD

24. MAR03211, EC 1.3.8.7
   propanoyl-CoA + ubiquinone => acrylyl-CoA + ubiquinol  (mitochondria)
   Genes: ACADM
   Evidence: PMID 10502673, 3597357, 4062874

25. MAR03796, EC 6.2.1.1, 6.2.1.17
   AMP + H+ + propanoyl-CoA => CoA + propinol adenylate  (mitochondria)
   Genes: ACSS3 or ACSS2 or ACSS1
   Evidence: PMID 10843999, 1924964, 2009071, 2884217, 7341659 Closed in the default model.

26. (S)-Methylmalonyl Coenzyme A Hydrolase, EC 3.1.2.17
   H2O + methylmalonyl-CoA <=> CoA + H+ + methylmalonate  (mitochondria)
   Evidence: PMID 3071714, 6885824

27. MAR03763, EC 3.1.2.17, 1.2.1.18
   CoA + H+ + methylmalonate => (R)-methylmalonyl-CoA + H2O  (mitochondria)
   Genes: ALDH6A1
   Evidence: PMID 3071714, 6885824 Closed in the default model.

28. MAR03744, EC 2.6.1.42
   AKG + valine => 3-methyl-2-oxobutyrate + glutamate  (mitochondria)
   Genes: BCAT2
   Evidence: PMID 12234469, 12504794, 8938168, 9681479, 974100 Closed in the default model.

29. MAR03748, EC 1.2.1.25
   3-methyl-2-oxobutyrate + CoA + NAD+ => CO2 + isobutyryl-CoA + NADH  (mitochondria)
   Genes: BCKDHB and TMEM91 and BCKDHA

30. MAR06417, EC 2.3.1.168
   CoA + S-(2-methylpropanoyl)-dihydrolipoamide <=> dihydrolipoamide + isobutyryl-CoA  (mitochondria)
   Genes: DBT
   Evidence: PMID 9665099, 2699399, 9665099, 2699399

31. MAR03751, EC 1.3.8.1, 1.3.99.12
   isobutyryl-CoA + ubiquinone => methacrylyl-CoA + ubiquinol  (mitochondria)
   Genes: ACADS or ACADSB
   Evidence: PMID 12855692, 6401712, 6874697, 3597357 Closed in the default model.

32. MAR03753, EC 4.2.1.17
   H2O + methacrylyl-CoA => 3-hydroxyisobutyryl-CoA  (mitochondria)
   Genes: HADHA and EHHADH and ECHS1
   Evidence: PMID 10671535, 12467702

33. MAR03755, EC 3.1.2.4
   3-hydroxyisobutyryl-CoA + H2O => 3-hydroxyisobutyrate + CoA + H+  (mitochondria)
   Genes: HIBCH
   Evidence: PMID 11580916, 8188708

34. MAR03757, EC 1.1.1.31, 1.1.1.35
   3-hydroxyisobutyrate + NAD+ => 2-methyl-3-oxopropanoate + H+ + NADH  (mitochondria)
   Genes: HSD17B10 or HIBADH or HADH
   Evidence: PMID 10329704, 10989433, 16466957, 16794601, 6773478, 8313870, 8687463

35. MAR03761, EC 1.2.1.18
   2-methyl-3-oxopropanoate + CoA + NAD+ => (R)-methylmalonyl-CoA + H+ + NADH  (mitochondria)
   Genes: ALDH6A1
   Evidence: PMID 10989432, 2768248

36. MAR03795, EC 1.2.1.27
   2-methyl-3-oxopropanoate + CoA + NAD+ => CO2 + NADH + propanoyl-CoA  (mitochondria)
   Genes: ALDH6A1
   Evidence: PMID 10989432, 1527093, 2768248, 8120000 Closed in the default model.

37. MAR08088, EC 2.6.1.22
   2-methyl-3-oxopropanoate + glutamate <=> AKG + L-3-amino-isobutanoate  (mitochondria)
   Genes: ABAT

38. MAR03778, EC 2.6.1.42
   AKG + isoleucine => 2-oxo-3-methylvalerate + glutamate  (mitochondria)
   Genes: BCAT2
   Evidence: PMID 12234469, 12504794, 8938168, 9681479, 974100 Closed in the default model.

39. MAR06419, EC 1.2.4.4
   2-oxo-3-methylvalerate + H+ + lipoamide => CO2 + S-(2-methylbutanoyl)-dihydrolipoamide  (mitochondria)
   Genes: BCKDHB and TMEM91 and BCKDHA
   Evidence: PMID 11839747, 12387880, 15576032

40. MAR06420, EC 2.3.1.168
   CoA + S-(2-methylbutanoyl)-dihydrolipoamide => 2-methylbutyryl-CoA + dihydrolipoamide  (mitochondria)
   Genes: DBT
   Evidence: PMID 1943690

41. MAR03783, EC 1.3.8.1, 1.3.99.12
   2-methylbutyryl-CoA + ubiquinone <=> tiglyl-CoA + ubiquinol  (mitochondria)
   Genes: ACADS or ACADSB
   Evidence: PMID 6401712

42. MAR03785, EC 4.2.1.17
   H2O + tiglyl-CoA => (S)-3-hydroxy-2-methylbutyryl-CoA  (mitochondria)
   Genes: HADHA and EHHADH and ECHS1
   Evidence: PMID 10671535, 12467702

43. MAR03823, EC 1.1.1.178, 1.1.1.35
   (S)-3-hydroxy-2-methylbutyryl-CoA + NAD+ <=> 2-methylacetoacetyl-CoA + H+ + NADH  (mitochondria)
   Genes: HSD17B10 or HADH
   Evidence: PMID 10329704, 7639524, 8687463

44. Formation of 2-Methyl-3-Hydroxy-Butyrate
   (S)-3-hydroxy-2-methylbutyryl-CoA + H2O => CoA + H+ + 2-Methyl-3-Hydroxy-Butyrate  (mitochondria)
   Evidence: PMID 10755375, 1861461, 8487503 Closed in the default model.

45. MAR03780, EC 1.2.1.25
   2-oxo-3-methylvalerate + CoA + NAD+ => 2-methylbutyryl-CoA + CO2 + NADH  (mitochondria)
   Genes: BCKDHB and TMEM91 and BCKDHA

46. MAR03792, EC 2.6.1.22, 2.6.1.40
   2-methyl-3-oxopropanoate + glutamate <=> AKG + D-3-amino-isobutanoate  (mitochondria)
   Genes: AGXT2 or ABAT
   Evidence: PMID 5773299

47. MAR03765, EC 2.6.1.42, 2.6.1.6
   AKG + leucine => 4-methyl-2-oxopentanoate + glutamate  (mitochondria)
   Genes: BCAT2
   Evidence: PMID 12234469, 12504794, 8938168, 9681479, 974100 Closed in the default model.

48. MAR06421, EC 1.2.4.4
   4-methyl-2-oxopentanoate + H+ + lipoamide => CO2 + S-(3-methylbutanoyl)-dihydrolipoamide  (mitochondria)
   Genes: BCKDHB and TMEM91 and BCKDHA
   Evidence: PMID 11839747, 12387880, 15576032

49. MAR06422, EC 2.3.1.168
   CoA + S-(3-methylbutanoyl)-dihydrolipoamide => dihydrolipoamide + isovaleryl-CoA  (mitochondria)
   Genes: DBT
   Evidence: PMID 1943690

50. MAR03767, EC 1.2.1.25
   4-methyl-2-oxopentanoate + CoA + NAD+ => CO2 + isovaleryl-CoA + NADH  (mitochondria)
   Genes: BCKDHB and TMEM91 and BCKDHA

51. MAR03759, EC 1.2.1.3, 1.2.3.1
   2-methyl-3-oxopropanoate + H2O + NAD+ => 2 H+ + methylmalonate + NADH  (mitochondria)
   Genes: ALDH3A2 or ALDH2 or ALDH1B1 or AOX1 or ALDH9A1 or ALDH7A1
   Evidence: PMID 10947204, 10989432, 1527093, 16683190, 8120000, 8155713, 8634152, 9787093 Closed in the default model.

52. MAR06416, EC 1.2.4.4
   3-methyl-2-oxobutyrate + H+ + lipoamide => CO2 + S-(2-methylpropanoyl)-dihydrolipoamide  (mitochondria)
   Genes: BCKDHB and TMEM91 and BCKDHA
   Evidence: PMID 11839747, 12387880, 15576032